Propanoate metabolism in Thermodesulfovibrio yellowstonii (strain ATCC 51303 / DSM 11347 / YP87)
Subsystem of Path2Models BMID000000141137, a genome-scale metabolic model of Thermodesulfovibrio yellowstonii (strain ATCC 51303 / DSM 11347 / YP87). It holds 4 reactions and 10 genes.
The model assigns no subsystems; reactions are grouped by the KEGG pathway of their KEGG reaction, so a group may be only a fragment of its pathway. Arrows are two-way because the pipeline did not curate directions.

- H(+) + malonyl-CoA(5-) + ADP + phosphate ⇌ acetyl-CoA(4-) + ATP + bicarbonate in the intracellular. Acetyl-CoA:carbon-dioxide ligase (ADP-forming) (EC 6.4.1.2), encoded by THEYE_RS01575 [THEYE_A0319] or accC [THEYE_A0398] or accB [THEYE_A0399] or accD [THEYE_A0559].
- H(+) + AMP + propionyl-CoA(4-) ⇌ CoA + propanoyl-AMP(1-) in the intracellular. Propionyladenylate:CoA propionyltransferase (EC 6.2.1.1, 6.2.1.17), encoded by acs [THEYE_A0029] or THEYE_RS02880 [THEYE_A0580].
- H(+) + ATP + propionate ⇌ diphosphate(3-) + propanoyl-AMP(1-) in the intracellular. ATP:propanoate adenylyltransferase (EC 2.8.3.1, 6.2.1.1, 6.2.1.17), encoded by acs [THEYE_A0029] or THEYE_RS02880 [THEYE_A0580].
- 2 H(+) + CO(2) + 2 reduced ferredoxin + propionyl-CoA(4-) ⇌ CoA + 2-oxobutanoate + 2 oxidized ferredoxin in the intracellular. 2-oxobutanoate:ferredoxin 2-oxidoreductase (CoA-propanoylating) (EC 1.2.7.1, 1.2.7.2), encoded by THEYE_RS04480 [THEYE_A0907] or THEYE_RS04485 [THEYE_A0908] or porA [THEYE_A0909] or THEYE_RS04495 [THEYE_A0910].

Genes: THEYE_RS01575, accC, accB, accD, acs, THEYE_RS02880, THEYE_RS04480, THEYE_RS04485, porA, THEYE_RS04495